One subsystem of 196620.5 (emmamglass/PATHGENN), a genome-scale metabolic model of Staphylococcus aureus subsp. aureus MW2: 19 reactions and 23 genes.
The model file names no subsystems; reactions are grouped by the subsystem or pathway that their identifiers have in BiGG, VMH, KEGG or MetaCyc, so a group may be only a fragment of its pathway.
The model names genes by KEGG entries, such as sau:SA1558. These are probably homologs, not this organism's own genes.

reaction | equation | compartment | EC | gene rule | PMID
Dahpsyn-Rxn.N | Phosphoenolpyruvate + H2O + D-Erythrose4-phosphate → DAHP + Phosphate | cytosol | 2.5.1.54, 4.1.2.15 | sau:SA1558 | -
3-Dehydroquinate-Synthase-Rxn.D | DAHP → 5-Dehydroquinate + Phosphate | cytosol | 4.2.3.4 | sam:MW1355 | -
3-DEHYDROQUINATE-DEHYDRATASE-RXN | 5-Dehydroquinate ⇌ 3-Dehydroshikimate + H2O | cytosol | 4.2.1.10 | sam:MW0782 or puv:PUV_21100 | -
Shikimate 5-Dehydrogenase | NADP + Shikimate ⇌ NADPH + H+ + 3-Dehydroshikimate | cytosol | 1.1.1.25, 1.1.1.282 | sam:MW1547 or puv:PUV_21100 | -
ATP:shikimate 3-phosphotransferase | Shikimate + ATP ⇌ 3-phosphoshikimate + ADP + H+ | cytosol | 2.7.1.71 | sam:MW1490 | -
3-Phosphoshikimate 1-Carboxyvinyltransferase | Phosphoenolpyruvate + 3-phosphoshikimate → Phosphate + 5-O--1-Carboxyvinyl-3-phosphoshikimate | cytosol | 2.5.1.19 | een:BBD30_05545 or sam:MW1354 | -
Chorismate Synthase | 5-O--1-Carboxyvinyl-3-phosphoshikimate → Phosphate + Chorismate | cytosol | 4.2.3.5 | sam:MW1356 | -
Chorismate Mutase | Chorismate → Prephenate | cytosol | 5.4.99.5 | sau:SA1558 or sax:USA300HOU_1642 | -
L-arogenate:2-oxoglutarate aminotransferase | Pretyrosine + Oxaloacetate ⇌ L-Aspartate + Prephenate | cytosol | 2.6.1.57, 2.6.1.78 | mdv:C5Q96_00430 | -
Prephenate Dehydratase | H+ + Prephenate → H2O + CO2 + Phenylpyruvate | cytosol | 4.2.1.51, 4.2.1.91 | klw:DA718_06690 or vow:A9237_17550 or sam:MW1856 | -
Prephenate Dehydrogenase | NAD + Prephenate → NADH + CO2 + p-hydroxyphenylpyruvate | cytosol | 1.3.1.12 | sam:MW1252 | -
ANS | L-Glutamine + Chorismate → Pyruvate + L-Glutamate + H+ + Anthranilate | cytosol | 4.1.3.27 | sam:MW1254 or sam:MW1255 | -
ANPRT | Anthranilate + PRPP → N-5-phosphoribosyl-anthranilate + PPi + H+ | cytosol | 2.4.2.18 | daa:AKL17_1428 or sau:SA1201 | -
Pra Isomerase | N-5-phosphoribosyl-anthranilate ⇌ 1-(2-carboxyphenylamino)-1-deoxyribulose 5-phosphate | cytosol | 5.3.1.24 | sah:SaurJH1_1461 | -
1-(2-Carboxyphenylamino)-1-deoxy-D-ribulose-5-phosphate | 1-(2-carboxyphenylamino)-1-deoxyribulose 5-phosphate + H+ → CO2 + Indoleglycerol phosphate + H2O | cytosol | 4.1.1.48 | sam:MW1257 | -
(1S,2R)-1-C-(Indol-3-Yl)Glycerol 3-Phosphate D-Glyceraldehyde-3-Phosphate-Lyase | Indoleglycerol phosphate ⇌ indol + Glyceraldehyde3-phosphate | cytosol | 4.1.2.8, 4.2.1.20 | sam:MW1260 or sam:MW1259 | -
L-Serine hydro-lyase (adding indoleglycerol-phosphate) | L-Serine + indol → L-Tryptophan + H2O | cytosol | 4.2.1.122, 4.2.1.20 | sam:MW1260 or sam:MW1259 | -
Chorismate Pyruvate-Lyase (Amino-Accepting; Anthranilate-Forming) | NH3 + Chorismate → H2O + Pyruvate + H+ + Anthranilate | cytosol | 4.1.3.27 | sam:MW1254 or sam:MW1255 | -
L-Arogenate hydro-lyase (decarboxylating) | H+ + Pretyrosine → H2O + CO2 + L-Phenylalanine | cytosol | 4.2.1.51, 4.2.1.91 | klw:DA718_06690 or vow:A9237_17550 or sam:MW1856 | -

Genes: sam:MW1257, sau:SA1558, sax:USA300HOU_1642, sam:MW1260, sam:MW1259, sam:MW1355, sam:MW0782, puv:PUV_21100, daa:AKL17_1428, sau:SA1201, sam:MW1490, mdv:C5Q96_00430, sam:MW1356, klw:DA718_06690, vow:A9237_17550, sam:MW1856, sam:MW1252, sam:MW1254, sam:MW1255, sam:MW1547, een:BBD30_05545, sam:MW1354, sah:SaurJH1_1461

Subsystem: Phenylalanine, tyrosine and tryptophan biosynthesis